Pathway: Metabolic pathways - Acinetobacter baumannii TYTH-1 (part 8 of 8)
KEGG pathway abh01100
Organism: Acinetobacter baumannii TYTH-1 (Prokaryotes > Bacteria > other Gammaproteobacteria > Acinetobacter)
Projected from a reference pathway through KEGG orthologs, so not all of it need apply to this organism.

[Further reactions]
- R-S-Cysteinylglycine <=> S-Substituted L-cysteine. R-S-Cysteinylglycine + H2O <=> S-Substituted L-cysteine + Glycine (R04951, EC 3.4.11.1, 3.4.11.2, 3.4.13.-). Catalysed by leucyl aminopeptidase: M3Q_495; aminopeptidase N: M3Q_2540; dipeptidase D: M3Q_2739.
- Glutathione disulfide <=> Glutathione. Hydrogen peroxide + 2 Glutathione <=> Glutathione disulfide + 2 H2O (R00274, EC 1.11.1.9). Catalysed by glutathione peroxidase: M3Q_1857, M3Q_385.
- L-Fuculose 1-phosphate <=> Glycerone phosphate. L-Fuculose 1-phosphate <=> Glycerone phosphate + (S)-Lactaldehyde (R02262, EC 4.1.2.17). Catalysed by L-fuculose-phosphate aldolase: M3Q_439.
- Nitroalkane <=> Nitrite. Ethylnitronate + Oxygen + Reduced FMN <=> Acetaldehyde + Nitrite + FMN + H2O (R00025, EC 1.13.12.16). Catalysed by nitronate monooxygenase: M3Q_3005.
- (R)-Malate <=> Pyruvate. (R)-Malate + NAD+ <=> Pyruvate + CO2 + NADH + H+ (R00215, EC 1.1.1.83). Catalysed by tartrate dehydrogenase/decarboxylase / D-malate dehydrogenase: M3Q_1048.
- 4-Hydroxy-2-oxoglutarate <=> Glyoxylate. 4-Hydroxy-2-oxoglutarate <=> Pyruvate + Glyoxylate (R00470, EC 4.1.3.42). Catalysed by 2-dehydro-3-deoxyphosphogluconate aldolase / (4S)-4-hydroxy-2-oxoglutarate aldolase: M3Q_740.
- L-Asparagine <=> L-Aspartate. L-Asparagine + H2O <=> L-Aspartate + Ammonia (R00485, EC 3.5.1.1, 3.5.1.38). Catalysed by L-asparaginase: M3Q_679; glutamin-(asparagin-)ase: M3Q_1853.
- ITP <=> IMP. ITP + H2O <=> IMP + Diphosphate (R00720, EC 3.6.1.66). Catalysed by XTP/dITP diphosphohydrolase: M3Q_724; nucleoside triphosphate diphosphatase: M3Q_829.
- ITP <=> IDP. ATP + IDP <=> ADP + ITP (R00722, EC 2.7.4.6). Catalysed by nucleoside-diphosphate kinase: M3Q_752.
- Ethanol <=> Acetaldehyde. Ethanol + NADP+ <=> Acetaldehyde + NADPH + H+ (R00746, EC 1.1.1.2). Catalysed by alcohol/geraniol dehydrogenase (NADP+): M3Q_178, M3Q_404; alcohol dehydrogenase (NADP+): M3Q_2228.
- Ethanol <=> Acetaldehyde. Ethanol + NAD+ <=> Acetaldehyde + NADH + H+ (R00754, EC 1.1.1.1). Catalysed by S-(hydroxymethyl)glutathione dehydrogenase / alcohol dehydrogenase: M3Q_2161; alcohol dehydrogenase: M3Q_2547.
- ADP-ribose <=> D-Ribose 5-phosphate. ADP-ribose + H2O <=> AMP + D-Ribose 5-phosphate (R01054, EC 3.6.1.13, 3.6.1.-). Catalysed by ADP-ribose diphosphatase: M3Q_516.
- Histamine <=> L-Histidine. L-Histidine <=> Histamine + CO2 (R01167, EC 4.1.1.22). Catalysed by histidine decarboxylase: M3Q_2843.
- O-Acetyl-L-homoserine <=> L-Homocysteine. O-Acetyl-L-homoserine + Hydrogen sulfide <=> L-Homocysteine + Acetate (R01287, EC 2.5.1.49). Catalysed by O-acetylhomoserine (thiol)-lyase: M3Q_3651, M3Q_3658.
- Acyl-[acyl-carrier protein] <=> trans-2,3-Dehydroacyl-[acyl-carrier protein]. Acyl-[acyl-carrier protein] + NADP+ <=> trans-2,3-Dehydroacyl-[acyl-carrier protein] + NADPH + H+ (R01404, EC 1.3.1.10). Catalysed by enoyl-[acyl-carrier protein] reductase I: M3Q_787.
- D-Xylonate <=> 2-Dehydro-3-deoxy-D-xylonate. D-Xylonate <=> 2-Dehydro-3-deoxy-D-xylonate + H2O (R02429, EC 4.2.1.82). Catalysed by xylonate dehydratase: M3Q_2237.
- Cob(I)alamin <=> Cobamide coenzyme. ATP + Cob(I)alamin <=> Triphosphate + Cobamide coenzyme (R01492, EC 2.5.1.17). Catalysed by cob(I)alamin adenosyltransferase: M3Q_3363.
- Deoxycytidine <=> dCMP. dCMP + H2O <=> Deoxycytidine + Orthophosphate (R01664, EC 3.1.3.5). Catalysed by 5'-nucleotidase: M3Q_2146; 5'/3'-nucleotidase: M3Q_2944.
- Pyridoxal <=> Pyridoxamine. Pyridoxamine + H2O + Oxygen <=> Pyridoxal + Ammonia + Hydrogen peroxide (R01710, EC 1.4.3.5). Catalysed by pyridoxamine 5'-phosphate oxidase: M3Q_55.
- Pyridoxal <=> Pyridoxine. Pyridoxine + Oxygen <=> Pyridoxal + Hydrogen peroxide (R01711, EC 1.4.3.5). Catalysed by pyridoxamine 5'-phosphate oxidase: M3Q_55.
- (R)-S-Lactoylglutathione <=> (R)-Lactate. (R)-S-Lactoylglutathione + H2O <=> Glutathione + (R)-Lactate (R01736, EC 3.1.2.6). Catalysed by hydroxyacylglutathione hydrolase: M3Q_2641, M3Q_637.
- 2-Keto-D-gluconic acid <=> D-Gluconic acid. D-Gluconic acid + NADP+ <=> 2-Keto-D-gluconic acid + NADPH + H+ (R01739, EC 1.1.1.215). Catalysed by glyoxylate/hydroxypyruvate/2-ketogluconate reductase: M3Q_2716.
- O-Acetyl-L-homoserine <=> L-Homoserine. Acetyl-CoA + L-Homoserine <=> CoA + O-Acetyl-L-homoserine (R01776, EC 2.3.1.31). Catalysed by homoserine O-acetyltransferase/O-succinyltransferase: M3Q_727.
- Quinate <=> 3-Dehydroquinate. Quinate + PQQ <=> PQQH2 + 3-Dehydroquinate (R01873, EC 1.1.5.8). Catalysed by quinate dehydrogenase (quinone): M3Q_2338, M3Q_933.
- O-Acetyl-L-homoserine <=> L-Homocysteine. O-Acetyl-L-homoserine + Thiosulfate + Thioredoxin + H+ <=> L-Homocysteine + Sulfite + Thioredoxin disulfide + Acetate (R02026). Catalysed by O-acetylhomoserine (thiol)-lyase: M3Q_3651, M3Q_3658.
- Imidazole-4-acetaldehyde <=> Imidazole-4-acetate. Imidazole-4-acetaldehyde + NAD+ + H2O <=> Imidazole-4-acetate + NADH + H+ (R04065, EC 1.2.1.3). Catalysed by aldehyde dehydrogenase (NAD+): M3Q_2876.
- Arachidonate <=> Phosphatidylcholine. Phosphatidylcholine + H2O <=> 1-Acyl-sn-glycero-3-phosphocholine + Arachidonate (R01317, EC 3.1.1.4). Catalysed by phospholipase A1/A2: M3Q_2377.
- Nicotinamide-beta-riboside <=> Nicotinamide D-ribonucleotide. Nicotinamide D-ribonucleotide + H2O <=> Nicotinamide-beta-riboside + Orthophosphate (R02323, EC 3.1.3.5). Catalysed by 5'-nucleotidase: M3Q_2146; 5'/3'-nucleotidase: M3Q_2944.
- Nicotinamide D-ribonucleotide <=> NAD+. NAD+ + H2O <=> AMP + Nicotinamide D-ribonucleotide (R00103, EC 3.6.1.22, 3.6.1.9). Catalysed by NAD+ diphosphatase: M3Q_1474; nucleoside triphosphate diphosphatase: M3Q_829.
- Nicotinamide D-ribonucleotide <=> Nicotinamide. Nicotinamide D-ribonucleotide + Diphosphate <=> Nicotinamide + 5-Phospho-alpha-D-ribose 1-diphosphate (R01271, EC 2.4.2.12). Catalysed by nicotinamide phosphoribosyltransferase: M3Q_2220.
- Nicotinamide D-ribonucleotide <=> Nicotinate D-ribonucleotide. Nicotinamide D-ribonucleotide + H2O <=> Nicotinate D-ribonucleotide + Ammonia (R02322, EC 3.5.1.42). Catalysed by nicotinamide-nucleotide amidase: M3Q_1545, M3Q_1781.
- Deoxyuridine <=> dUMP. dUMP + H2O <=> Deoxyuridine + Orthophosphate (R02102, EC 3.1.3.5). Catalysed by 5'-nucleotidase: M3Q_2146; 5'/3'-nucleotidase: M3Q_2944.
- (R)-S-Lactoylglutathione <=> Methylglyoxal. (R)-S-Lactoylglutathione <=> Glutathione + Methylglyoxal (R02530, EC 4.4.1.5). Catalysed by lactoylglutathione lyase: M3Q_2939.
- beta-D-Fructose 6-phosphate <=> alpha-D-Glucose 6-phosphate. alpha-D-Glucose 6-phosphate <=> beta-D-Fructose 6-phosphate (R02740, EC 5.3.1.9). Catalysed by glucose-6-phosphate isomerase: M3Q_300.
- 3-Oxoacyl-[acyl-carrier protein] <=> (3R)-3-Hydroxyacyl-[acyl-carrier protein]. (3R)-3-Hydroxyacyl-[acyl-carrier protein] + NADP+ <=> 3-Oxoacyl-[acyl-carrier protein] + NADPH + H+ (R02767, EC 1.1.1.100). Catalysed by 3-oxoacyl-[acyl-carrier protein] reductase: M3Q_1022, M3Q_1805, M3Q_2318, M3Q_2504, M3Q_777.
- (3R)-3-Hydroxyacyl-[acyl-carrier protein] <=> trans-2,3-Dehydroacyl-[acyl-carrier protein]. (3R)-3-Hydroxyacyl-[acyl-carrier protein] <=> trans-2,3-Dehydroacyl-[acyl-carrier protein] + H2O (R10208, EC 4.2.1.59). Catalysed by 3-hydroxyacyl-[acyl-carrier-protein] dehydratase: M3Q_2435.
- UDP-N-acetylmuramoyl-L-alanine <=> UDP-N-acetylmuramoyl-L-alanyl-D-glutamate. ATP + UDP-N-acetylmuramoyl-L-alanine + D-Glutamate <=> ADP + Orthophosphate + UDP-N-acetylmuramoyl-L-alanyl-D-glutamate (R02783, EC 6.3.2.9). Catalysed by UDP-N-acetylmuramoylalanine--D-glutamate ligase: M3Q_511.
- UDP-N-acetylmuramoyl-L-alanyl-gamma-D-glutamyl-L-lysine <=> UDPMurNAc(oyl-L-Ala-D-gamma-Glu-L-Lys-D-Ala-D-Ala). ATP + UDP-N-acetylmuramoyl-L-alanyl-gamma-D-glutamyl-L-lysine + D-Alanyl-D-alanine <=> ADP + Orthophosphate + UDPMurNAc(oyl-L-Ala-D-gamma-Glu-L-Lys-D-Ala-D-Ala) (R04573, EC 6.3.2.10). Catalysed by UDP-N-acetylmuramoyl-tripeptide--D-alanyl-D-alanine ligase: M3Q_3628.
- UDPMurNAc(oyl-L-Ala-D-gamma-Glu-L-Lys-D-Ala-D-Ala) <=> MurAc(oyl-L-Ala-D-gamma-Glu-L-Lys-D-Ala-D-Ala)-diphospho-undecaprenol. UDPMurNAc(oyl-L-Ala-D-gamma-Glu-L-Lys-D-Ala-D-Ala) + di-trans,poly-cis-Undecaprenyl phosphate <=> UMP + MurAc(oyl-L-Ala-D-gamma-Glu-L-Lys-D-Ala-D-Ala)-diphospho-undecaprenol (R05629, EC 2.7.8.13). Catalysed by phospho-N-acetylmuramoyl-pentapeptide-transferase: M3Q_3627.
- MurAc(oyl-L-Ala-D-gamma-Glu-L-Lys-D-Ala-D-Ala)-diphospho-undecaprenol <=> Undecaprenyl-diphospho-N-acetylmuramoyl-(N-acetylglucosamine)-L-alanyl-gamma-D-glutamyl-L-lysyl-D-alanyl-D-alanine. MurAc(oyl-L-Ala-D-gamma-Glu-L-Lys-D-Ala-D-Ala)-diphospho-undecaprenol + UDP-N-acetyl-alpha-D-glucosamine <=> Undecaprenyl-diphospho-N-acetylmuramoyl-(N-acetylglucosamine)-L-alanyl-gamma-D-glutamyl-L-lysyl-D-alanyl-D-alanine + UDP (R05662, EC 2.4.1.227). Catalysed by UDP-N-acetylglucosamine--N-acetylmuramyl-(pentapeptide) pyrophosphoryl-undecaprenol N-acetylglucosamine transferase: M3Q_73.
- XTP <=> Xanthosine 5'-phosphate. XTP + H2O <=> Xanthosine 5'-phosphate + Diphosphate (R02720, EC 3.6.1.66). Catalysed by XTP/dITP diphosphohydrolase: M3Q_724.
- Pantetheine <=> Pantetheine 4'-phosphate. ATP + Pantetheine <=> ADP + Pantetheine 4'-phosphate (R02971, EC 2.7.1.33). Catalysed by type III pantothenate kinase: M3Q_998.
- UDP-N-acetylmuramoyl-L-alanine <=> UDP-N-acetylmuramate. ATP + UDP-N-acetylmuramate + L-Alanine <=> ADP + Orthophosphate + UDP-N-acetylmuramoyl-L-alanine (R03193, EC 6.3.2.8). Catalysed by UDP-N-acetylmuramate--alanine ligase: M3Q_72.
- 4-Trimethylammoniobutanal <=> 4-Trimethylammoniobutanoate. 4-Trimethylammoniobutanal + NAD+ + H2O <=> 4-Trimethylammoniobutanoate + NADH + H+ (R03283, EC 1.2.1.3). Catalysed by aldehyde dehydrogenase (NAD+): M3Q_2876.
- 2-Carboxy-2,5-dihydro-5-oxofuran-2-acetate <=> 3-Carboxy-cis,cis-muconate (R03307, EC 5.5.1.2). Catalysed by 3-carboxy-cis,cis-muconate cycloisomerase: M3Q_2347.
- 3-Carboxy-cis,cis-muconate <=> 3,4-Dihydroxybenzoate. 3,4-Dihydroxybenzoate + Oxygen <=> 3-Carboxy-cis,cis-muconate (R01631, EC 1.13.11.3). Catalysed by protocatechuate 3,4-dioxygenase, alpha subunit: M3Q_2342; protocatechuate 3,4-dioxygenase, beta subunit: M3Q_2343.
- 2-Carboxy-2,5-dihydro-5-oxofuran-2-acetate <=> 2-Oxo-2,3-dihydrofuran-5-acetate. 2-Carboxy-2,5-dihydro-5-oxofuran-2-acetate <=> 2-Oxo-2,3-dihydrofuran-5-acetate + CO2 (R03470, EC 4.1.1.44). Catalysed by 4-carboxymuconolactone decarboxylase: M3Q_1728, M3Q_2229, M3Q_2344, M3Q_2800.
- 3'-AMP <=> Adenosine. 3'-AMP + H2O <=> Adenosine + Orthophosphate (R01562, EC 3.1.3.6). Catalysed by 5'/3'-nucleotidase: M3Q_2944.
- 3'-UMP <=> Uridine. 3'-UMP + H2O <=> Uridine + Orthophosphate (R01877, EC 3.1.3.6). Catalysed by 5'/3'-nucleotidase: M3Q_2944.
- Carbamate <=> Carbamoyl phosphate. ATP + Carbamate <=> ADP + Carbamoyl phosphate (R01395, EC 6.3.5.5). Catalysed by carbamoyl-phosphate synthase large subunit: M3Q_3161; carbamoyl-phosphate synthase small subunit: M3Q_3160.
- L-Selenocysteine <=> L-Alanine + Hydrogen selenide. L-Selenocysteine + Reduced acceptor <=> Hydrogen selenide + L-Alanine + Acceptor (R03599, EC 4.4.1.16). Catalysed by cysteine desulfurase / selenocysteine lyase: M3Q_1801.
- Linoleate <=> Phosphatidylcholine. Phosphatidylcholine + H2O <=> 1-Acyl-sn-glycero-3-phosphocholine + Linoleate (R07064, EC 3.1.1.4). Catalysed by phospholipase A1/A2: M3Q_2377.
- Glutaminyl-tRNA <=> L-Glutamine. ATP + L-Glutamine + tRNA(Gln) <=> AMP + Diphosphate + Glutaminyl-tRNA (R03652, EC 6.1.1.18). Catalysed by glutaminyl-tRNA synthetase: M3Q_2555.
- Aminoacetone <=> Methylglyoxal. Aminoacetone + H2O + Oxygen <=> Methylglyoxal + Ammonia + Hydrogen peroxide (R02529, EC 1.4.3.21). Catalysed by primary-amine oxidase: M3Q_2314.
- Phylloquinone <=> Phylloquinol. Phylloquinone + NADH + H+ <=> Phylloquinol + NAD+ (R03816, EC 1.6.5.2). Catalysed by NAD(P)H dehydrogenase (quinone): M3Q_3252; NAD(P)H dehydrogenase (quinone): M3Q_1042, M3Q_3205, M3Q_3463.
- Glutaminyl-tRNA <=> L-Glutamyl-tRNA(Gln). Glutaminyl-tRNA + L-Glutamate + Orthophosphate + ADP <=> L-Glutamyl-tRNA(Gln) + L-Glutamine + ATP + H2O (R03905, EC 6.3.5.7). Catalysed by aspartyl-tRNA(Asn)/glutamyl-tRNA(Gln) amidotransferase subunit A: M3Q_3264; aspartyl-tRNA(Asn)/glutamyl-tRNA(Gln) amidotransferase subunit B: M3Q_3265; aspartyl-tRNA(Asn)/glutamyl-tRNA(Gln) amidotransferase subunit C: M3Q_3263.
- 3'-CMP <=> Cytidine. 3'-CMP + H2O <=> Cytidine + Orthophosphate (R02370, EC 3.1.3.6). Catalysed by 5'/3'-nucleotidase: M3Q_2944.
- 3-Hydroxyisovaleryl-CoA <=> 3-Methylcrotonyl-CoA. 3-Hydroxyisovaleryl-CoA <=> 3-Methylcrotonyl-CoA + H2O (R04137, EC 4.2.1.17). Catalysed by enoyl-CoA hydratase: M3Q_1702, M3Q_1751, M3Q_339; 3-hydroxyacyl-CoA dehydrogenase / enoyl-CoA hydratase / 3-hydroxybutyryl-CoA epimerase: M3Q_3339; 3-hydroxyacyl-CoA dehydrogenase / enoyl-CoA hydratase / 3-hydroxybutyryl-CoA epimerase / enoyl-CoA isomerase: M3Q_566.
- 2-Aminoethylphosphonate <=> Phosphonoacetaldehyde. 2-Aminoethylphosphonate + Pyruvate <=> Phosphonoacetaldehyde + L-Alanine (R04152, EC 2.6.1.37). Catalysed by 2-aminoethylphosphonate-pyruvate transaminase: M3Q_1738.
- (2S,3S)-3-Hydroxy-2-methylbutanoyl-CoA <=> 2-Methylacetoacetyl-CoA. (2S,3S)-3-Hydroxy-2-methylbutanoyl-CoA + NAD+ <=> 2-Methylacetoacetyl-CoA + NADH + H+ (R04203, EC 1.1.1.35). Catalysed by 3-hydroxyacyl-CoA dehydrogenase / enoyl-CoA hydratase / 3-hydroxybutyryl-CoA epimerase: M3Q_3339; 3-hydroxyacyl-CoA dehydrogenase / enoyl-CoA hydratase / 3-hydroxybutyryl-CoA epimerase / enoyl-CoA isomerase: M3Q_566.
- (2S,3S)-3-Hydroxy-2-methylbutanoyl-CoA <=> 2-Methylbut-2-enoyl-CoA. (2S,3S)-3-Hydroxy-2-methylbutanoyl-CoA <=> 2-Methylbut-2-enoyl-CoA + H2O (R04204, EC 4.2.1.17). Catalysed by enoyl-CoA hydratase: M3Q_1702, M3Q_1751, M3Q_339; 3-hydroxyacyl-CoA dehydrogenase / enoyl-CoA hydratase / 3-hydroxybutyryl-CoA epimerase: M3Q_3339; 3-hydroxyacyl-CoA dehydrogenase / enoyl-CoA hydratase / 3-hydroxybutyryl-CoA epimerase / enoyl-CoA isomerase: M3Q_566.
- 2-Methylbut-2-enoyl-CoA <=> (S)-2-Methylbutanoyl-CoA. (S)-2-Methylbutanoyl-CoA + Acceptor <=> 2-Methylbut-2-enoyl-CoA + Reduced acceptor (R03172, EC 1.3.8.1, 1.3.8.7). Catalysed by butyryl-CoA dehydrogenase: M3Q_338; acyl-CoA dehydrogenase: M3Q_2019, M3Q_2293, M3Q_2331, M3Q_3444.
- O-1-Alk-1-enyl-2-acyl-sn-glycero-3-phosphoethanolamine <=> 1-Alkenyl-2-acylglycerol. O-1-Alk-1-enyl-2-acyl-sn-glycero-3-phosphoethanolamine + H2O <=> 1-Alkenyl-2-acylglycerol + Ethanolamine phosphate (R07381, EC 3.1.4.3). Catalysed by phospholipase C: M3Q_2497, M3Q_274.
- Phenylpropanoate <=> cis-3-(Carboxy-ethyl)-3,5-cyclo-hexadiene-1,2-diol. Phenylpropanoate + Oxygen + NADH + H+ <=> cis-3-(Carboxy-ethyl)-3,5-cyclo-hexadiene-1,2-diol + NAD+ (R06782, EC 1.14.12.19). Catalysed by 3-phenylpropionate/trans-cinnamate dioxygenase ferredoxin reductase component: M3Q_1249.
- 5-Hydroxyindoleacetaldehyde <=> 5-Hydroxyindoleacetate. 5-Hydroxyindoleacetaldehyde + NAD+ + H2O <=> 5-Hydroxyindoleacetate + H+ + NADH (R04903, EC 1.2.1.3). Catalysed by aldehyde dehydrogenase (NAD+): M3Q_2876.
- L-Selenocystathionine <=> Selenohomocysteine. L-Selenocystathionine + H2O <=> Selenohomocysteine + Ammonia + Pyruvate (R04941, EC 4.4.1.13). Catalysed by cysteine-S-conjugate beta-lyase: M3Q_3513.
- Selenohomocysteine <=> L-Selenomethionine. Selenohomocysteine + 5-Methyltetrahydropteroyltri-L-glutamate <=> L-Selenomethionine + Tetrahydropteroyltri-L-glutamate (R09365, EC 2.1.1.13, 2.1.1.14). Catalysed by 5-methyltetrahydrofolate--homocysteine methyltransferase: M3Q_1270; 5-methyltetrahydropteroyltriglutamate--homocysteine methyltransferase: M3Q_923.
- L-Selenomethionine <=> Selenomethionyl-tRNA(Met). ATP + L-Selenomethionine + tRNA(Met) <=> AMP + Diphosphate + Selenomethionyl-tRNA(Met) (R04773, EC 6.1.1.10). Catalysed by methionyl-tRNA synthetase: M3Q_983.
- Guanosine 3'-phosphate <=> Guanosine. Guanosine 3'-phosphate + H2O <=> Guanosine + Orthophosphate (R02148, EC 3.1.3.6). Catalysed by 5'/3'-nucleotidase: M3Q_2944.
- trans-3-Chloroacrylic acid <=> trans-3-Chloroallyl aldehyde. trans-3-Chloroallyl aldehyde + H2O <=> trans-3-Chloroacrylic acid + 2 H+ (R05237, EC 1.2.1.3). Catalysed by aldehyde dehydrogenase (NAD+): M3Q_2876.
- trans-3-Chloroallyl aldehyde <=> trans-3-Chloro-2-propene-1-ol. trans-3-Chloro-2-propene-1-ol + NAD+ <=> trans-3-Chloroallyl aldehyde + NADH + H+ (R05233, EC 1.1.1.1). Catalysed by S-(hydroxymethyl)glutathione dehydrogenase / alcohol dehydrogenase: M3Q_2161; alcohol dehydrogenase: M3Q_2547.
- cis-3-Chloroacrylic acid <=> cis-3-Chloroallyl aldehyde. cis-3-Chloroallyl aldehyde + H2O <=> cis-3-Chloroacrylic acid + 2 H+ (R05238, EC 1.2.1.3). Catalysed by aldehyde dehydrogenase (NAD+): M3Q_2876.
- cis-3-Chloroallyl aldehyde <=> cis-3-Chloro-2-propene-1-ol. cis-3-Chloro-2-propene-1-ol + NAD+ <=> cis-3-Chloroallyl aldehyde + NADH + H+ (R05234, EC 1.1.1.1). Catalysed by S-(hydroxymethyl)glutathione dehydrogenase / alcohol dehydrogenase: M3Q_2161; alcohol dehydrogenase: M3Q_2547.
- Chloroacetic acid <=> Chloroacetaldehyde. Chloroacetaldehyde + NAD+ + H2O <=> Chloroacetic acid + NADH + H+ (R05286, EC 1.2.1.3). Catalysed by aldehyde dehydrogenase (NAD+): M3Q_2876.
- Adipyl-CoA <=> 5-Carboxy-2-pentenoyl-CoA. Adipyl-CoA + FAD <=> 5-Carboxy-2-pentenoyl-CoA + FADH2 (R06943, EC 1.3.99.-). Catalysed by acyl-CoA dehydrogenase: M3Q_1741, M3Q_1752.
- cis-2-Chloro-4-carboxymethylenebut-2-en-1,4-olide <=> 2-Chloromaleylacetate. cis-2-Chloro-4-carboxymethylenebut-2-en-1,4-olide + H2O <=> 2-Chloromaleylacetate (R05511, EC 3.1.1.45). Catalysed by carboxymethylenebutenolidase: M3Q_2130.
- (R,R)-Tartaric acid <=> 2-Hydroxy-3-oxosuccinate. (R,R)-Tartaric acid + NAD+ <=> 2-Hydroxy-3-oxosuccinate + NADH + H+ (R06180, EC 1.1.1.93). Catalysed by tartrate dehydrogenase/decarboxylase / D-malate dehydrogenase: M3Q_1048.
- 1-(1-Alkenyl)-sn-glycero-3-phosphoethanolamine <=> O-1-Alk-1-enyl-2-acyl-sn-glycero-3-phosphoethanolamine. O-1-Alk-1-enyl-2-acyl-sn-glycero-3-phosphoethanolamine + H2O <=> 1-(1-Alkenyl)-sn-glycero-3-phosphoethanolamine + Carboxylate (R07379, EC 3.1.1.4). Catalysed by phospholipase A1/A2: M3Q_2377.
- 2-Fluorobenzoate <=> 2-Fluorocyclohexadiene-cis,cis-1,2-diol-1-carboxylate. 2-Fluorobenzoate + NADH + H+ + Oxygen <=> 2-Fluorocyclohexadiene-cis,cis-1,2-diol-1-carboxylate + NAD+ (R08100, EC 1.14.12.10). Catalysed by benzoate/toluate 1,2-dioxygenase subunit alpha: M3Q_1571; benzoate/toluate 1,2-dioxygenase subunit beta: M3Q_1570; benzoate/toluate 1,2-dioxygenase reductase component: M3Q_1569.
- 3-Fluorobenzoate <=> 5-Fluorocyclohexadiene-cis,cis-1,2-diol-1-carboxylate. 3-Fluorobenzoate + NADH + H+ + Oxygen <=> 5-Fluorocyclohexadiene-cis,cis-1,2-diol-1-carboxylate + NAD+ (R08109, EC 1.14.12.10). Catalysed by benzoate/toluate 1,2-dioxygenase subunit alpha: M3Q_1571; benzoate/toluate 1,2-dioxygenase subunit beta: M3Q_1570; benzoate/toluate 1,2-dioxygenase reductase component: M3Q_1569.
- 5-Fluorocyclohexadiene-cis,cis-1,2-diol-1-carboxylate <=> 4-Fluorocatechol. 5-Fluorocyclohexadiene-cis,cis-1,2-diol-1-carboxylate + NAD+ <=> 4-Fluorocatechol + NADH + CO2 + H+ (R08112, EC 1.3.1.25). Catalysed by dihydroxycyclohexadiene carboxylate dehydrogenase: M3Q_1568.
- 4-Fluorocatechol <=> 3-Fluoro-cis,cis-muconate. 4-Fluorocatechol + Oxygen <=> 3-Fluoro-cis,cis-muconate (R08115, EC 1.13.11.1). Catalysed by catechol 1,2-dioxygenase: M3Q_2306.
- 3-Fluoro-cis,cis-muconate <=> 4-Fluoromuconolactone (R08116, EC 5.5.1.1). Catalysed by muconate cycloisomerase: M3Q_2304.
- 4-Fluoromuconolactone <=> 2-Maleylacetate. 4-Fluoromuconolactone + H2O <=> 2-Maleylacetate + Hydrofluoric acid (R08121, EC 3.1.1.45). Catalysed by carboxymethylenebutenolidase: M3Q_2130.
- 4-Fluorobenzoate <=> 4-Fluorocyclohexadiene-cis,cis-1,2-diol-1-carboxylate. 4-Fluorobenzoate + NADH + H+ + Oxygen <=> 4-Fluorocyclohexadiene-cis,cis-1,2-diol-1-carboxylate + NAD+ (R08110, EC 1.14.12.10). Catalysed by benzoate/toluate 1,2-dioxygenase subunit alpha: M3Q_1571; benzoate/toluate 1,2-dioxygenase subunit beta: M3Q_1570; benzoate/toluate 1,2-dioxygenase reductase component: M3Q_1569.
- 4-Fluorocyclohexadiene-cis,cis-1,2-diol-1-carboxylate <=> 4-Fluorocatechol. 4-Fluorocyclohexadiene-cis,cis-1,2-diol-1-carboxylate + NAD+ <=> 4-Fluorocatechol + NADH + CO2 + H+ (R08113, EC 1.3.1.25). Catalysed by dihydroxycyclohexadiene carboxylate dehydrogenase: M3Q_1568.
- FADH2 <=> FAD. FADH2 + NAD+ <=> FAD + NADH + H+ (R09748, EC 1.5.1.36). Catalysed by flavin-dependent trigonelline monooxygenase, reductase component: M3Q_1722; 4-hydroxyphenylacetate 3-hydroxylase, reductase component: M3Q_2316.
- Reduced riboflavin <=> Riboflavin. Reduced riboflavin + NAD+ <=> Riboflavin + NADH + H+ (R09750, EC 1.5.1.36). Catalysed by 4-hydroxyphenylacetate 3-hydroxylase, reductase component: M3Q_2316.
- L-Allothreonine <=> L-2-Amino-3-oxobutanoic acid. L-Allothreonine + NADP+ <=> L-2-Amino-3-oxobutanoic acid + NADPH + H+ (R10851, EC 1.1.1.381). Catalysed by 3-hydroxy acid dehydrogenase / malonic semialdehyde reductase: M3Q_3024.
- (S)-2-Aminobutanoate <=> 2-Oxobutanoate. (S)-2-Aminobutanoate + 2-Oxoglutarate <=> 2-Oxobutanoate + L-Glutamate (R10991, EC 2.6.1.42). Catalysed by branched-chain amino acid aminotransferase: M3Q_3392.
- (S)-2-Aminobutanoate <=> gamma-L-Glutamyl-L-2-aminobutyrate. ATP + L-Glutamate + (S)-2-Aminobutanoate <=> ADP + Orthophosphate + gamma-L-Glutamyl-L-2-aminobutyrate (R10993, EC 6.3.2.2). Catalysed by glutamate---cysteine ligase: M3Q_114.
- gamma-L-Glutamyl-L-2-aminobutyrate <=> Ophthalmate. ATP + gamma-L-Glutamyl-L-2-aminobutyrate + Glycine <=> ADP + Orthophosphate + Ophthalmate (R10994, EC 6.3.2.3). Catalysed by glutathione synthase: M3Q_74.
- H. pylori KDO2-lipid IVA <=> Stearoyl-KDO2-lipid IVA. Octadecanoyl-[acyl-carrier protein] + H. pylori KDO2-lipid IVA <=> Stearoyl-KDO2-lipid IVA + Acyl-carrier protein (R12193, EC 2.3.1.-). Catalysed by Kdo2-lipid IVA lauroyltransferase/acyltransferase: M3Q_1622, M3Q_3085, M3Q_686.
- 2-Aminoethylphosphonate <=> Phosphonoacetaldehyde. 2-Aminoethylphosphonate + Oxygen + H2O <=> Phosphonoacetaldehyde + Ammonia + Hydrogen peroxide (R13389, EC 1.5.3.27). Catalysed by 2-(methylaminoethyl)phosphonate oxidase: M3Q_1737.
- Acyl-[acyl-carrier protein] + Malonyl-[acyl-carrier protein] <=> 3-Oxoacyl-[acyl-carrier protein] + CO2 + Acyl-carrier protein (R02768, EC 2.3.1.179, 2.3.1.41). Catalysed by 3-oxoacyl-[acyl-carrier-protein] synthase I: M3Q_1059, M3Q_318, M3Q_775; 3-oxoacyl-[acyl-carrier-protein] synthase II: M3Q_778.

[Other genes on the map]
- M3Q_2386: hypothetical protein [K00424; EC 7.1.1.7]
- M3Q_3366: putative fatty acid desaturase [K00507; EC 1.14.19.1]
- M3Q_376: F0F1 ATP synthase subunit A [K02108]
- M3Q_378: F0F1 ATP synthase subunit B [K02109]
- M3Q_377: F0F1-type ATP synthase subunit c/vacuolar-type proton-ATPase subunit K [K02110]
- M3Q_380: F0F1 ATP synthase subunit alpha [K02111; EC 7.1.2.2, 7.2.2.1]
- M3Q_382: F0F1 ATP synthase subunit beta [K02112; EC 7.1.2.2, 7.2.2.1]
- M3Q_379: F0F1 ATP synthase subunit delta [K02113]
- M3Q_383: F0F1 ATP synthase subunit epsilon [K02114]
- M3Q_381: F0F1 ATP synthase subunit gamma [K02115]
- M3Q_2618: Heme/copper-type cytochrome/quinol oxidase subunit 3 [K02299]
- M3Q_2619: cytochrome o ubiquinol oxidase subunit IV [K02300]
- M3Q_3630: septum formation, penicillin binding protein 3, peptidoglycan synthetase [K03587; EC 3.4.16.4]
- M3Q_1287: monofunctional biosynthetic peptidoglycan transglycosylase [K03814; EC 2.4.99.28]
- M3Q_2273: NADH dehydrogenase FAD-containing subunit [K03885; EC 1.6.5.9]
- M3Q_2994: NADH dehydrogenase, FAD-containing subunit [K03885; EC 1.6.5.9]
- M3Q_2749: penicillin-binding protein 1B [K05365; EC 2.4.99.28, 3.4.16.4]
- M3Q_3624: penicillin-binding protein [K05366; EC 2.4.99.28, 3.4.16.4]
- M3Q_1318: pbpA [K05515; EC 3.4.16.4]
- M3Q_2947: D-alanyl-D-alanine carboxypeptidase [K07258; EC 3.4.16.4]
- M3Q_2993: D-alanyl-D-alanine carboxypeptidase [K07258; EC 3.4.16.4]
- M3Q_272: hypothetical protein [K22769; EC 1.14.19.-]
- M3Q_2969: fatty acid desaturase [K22769; EC 1.14.19.-]
- M3Q_271: hypothetical protein [K22770]
- M3Q_2970: flavodoxin reductase (ferredoxin-NADPH reductase) family protein 1 [K22770]
- M3Q_3467: 2-keto-4-pentenoate hydratase [K29029; EC 5.3.2.2]

[Modules complete in this genome]
- Valine/isoleucine biosynthesis, pyruvate => valine / 2-oxobutanoate => isoleucine (M00019)
- Serine biosynthesis, glycerate-3P => serine (M00020)
- Shikimate pathway, phosphoenolpyruvate + erythrose-4P => chorismate (M00022)
- Tryptophan biosynthesis, chorismate => tryptophan (M00023)
- Phenylalanine biosynthesis, chorismate => phenylpyruvate => phenylalanine (M00024)
- Tetrahydrofolate biosynthesis, GTP => THF (M00126)
- Histidine biosynthesis, PRPP => histidine (M00026)
- Ornithine biosynthesis, glutamate => ornithine (M00028)
- De novo purine biosynthesis, PRPP + glutamine => IMP (M00048)
- Adenine ribonucleotide biosynthesis, IMP => ADP,ATP (M00049)
- Guanine ribonucleotide biosynthesis, IMP => GDP,GTP (M00050)
- Pyrimidine ribonucleotide biosynthesis, UMP => UDP/UTP,CDP/CTP (M00052)
- Deoxyribonucleotide biosynthesis, ADP/GDP/CDP/UDP => dATP/dGTP/dCTP/dUTP (M00053)
- Tyrosine biosynthesis, chorismate => arogenate => tyrosine (M00040)
- beta-Oxidation, acyl-CoA synthesis (M00086)
- CMP-KDO biosynthesis, ribulose-5P => CMP-KDO (M00063)
- Cytochrome bd ubiquinol oxidase (M00153)
- Histidine degradation, histidine => N-formiminoglutamate => glutamate (M00045)
- NADH:quinone oxidoreductase, prokaryotes (M00144)
- Succinate dehydrogenase, prokaryotes (M00149)
- Citrate cycle, first carbon oxidation, oxaloacetate => 2-oxoglutarate (M00010)
- Citrate cycle, second carbon oxidation, 2-oxoglutarate => oxaloacetate (M00011)
- Glyoxylate cycle (M00012)
- Gluconeogenesis, oxaloacetate => fructose-6P (M00003)
- PRPP biosynthesis, ribose-5P => PRPP (M00005)
- Glutathione biosynthesis, glutamate => glutathione (M00118)
- Pentose phosphate pathway, non-oxidative phase, fructose-6P => ribose-5P (M00007)
- Citrate cycle (TCA cycle, Krebs cycle) (M00009)
- Proline biosynthesis, glutamate => proline (M00015)
- Lysine biosynthesis, succinyl-DAP pathway, aspartate => lysine (M00016)
- Threonine biosynthesis, aspartate => homoserine => threonine (M00018)
- Coenzyme A biosynthesis, pantothenate => CoA (M00120)
- Heme biosynthesis, plants and bacteria, glutamate => heme (M00121)
- Biotin biosynthesis, pimeloyl-ACP/CoA => biotin (M00123)
- Betaine biosynthesis, choline => betaine (M00555)
- Cytochrome o ubiquinol oxidase (M00417)
- Benzoate degradation, benzoate => catechol / methylbenzoate => methylcatechol (M00551)
- Anthranilate degradation, anthranilate => catechol (M00637)
- Catechol ortho-cleavage, catechol => 3-oxoadipate (M00568)
- Isoleucine biosynthesis, threonine => 2-oxobutanoate => isoleucine (M00570)
- Pimeloyl-ACP biosynthesis, BioC-BioH pathway, malonyl-ACP => pimeloyl-ACP (M00572)
- F-type ATPase, prokaryotes and chloroplasts (M00157)
- Phosphate acetyltransferase-acetate kinase pathway, acetyl-CoA => acetate (M00579)
- Leucine biosynthesis, 2-oxoisovalerate => 2-oxoisocaproate (M00432)
- Fatty acid biosynthesis, elongation (M00083)
- CAM (Crassulacean acid metabolism), dark (M00168)
- Pyruvate oxidation, pyruvate => acetyl-CoA (M00307)
- beta-Oxidation (M00087)
- Phosphatidylethanolamine (PE) biosynthesis, PA => PS => PE (M00093)
- Arginine biosynthesis, ornithine => arginine (M00844)
- Siroheme biosynthesis, glutamyl-tRNA => siroheme (M00846)
- Arginine succinyltransferase pathway, arginine => glutamate (M00879)
- Lipoic acid biosynthesis, plants and bacteria, octanoyl-ACP => dihydrolipoyl-E2/H (M00881)
- Pyrimidine deoxyribonucleotide biosynthesis, UDP => dTTP (M00938)
- Proline degradation, proline => glutamate (M00970)
- Guanine ribonucleotide degradation, GMP => Urate (M00959)
- UDP-GlcNAc biosynthesis, prokaryotes, Fru-6P => UDP-GlcNAc (M00909)
- Adenine ribonucleotide degradation, AMP => Urate (M00958)
- Thiamine salvage pathway, HMP/HET => TMP (M00899)
- UDP-MurNAc biosynthesis, Fru-6P => UDP-MurNAc (M00995)
- PreQ1 biosynthesis, GTP => 7-Aminomethyl-7-deazaguanine (M00988)
- UDP-MurNAc biosynthesis, anhMurNAc => UDP-MurNAc (M00996)
- Methylcitrate cycle (M00982)

[Related pathways]
- Glycolysis / Gluconeogenesis; Citrate cycle (TCA cycle); Pentose phosphate pathway; Pentose and glucuronate interconversions; Fructose and mannose metabolism; Galactose metabolism; Ascorbate and aldarate metabolism; Fatty acid biosynthesis; Fatty acid degradation; Ubiquinone and other terpenoid-quinone biosynthesis; Oxidative phosphorylation; Arginine biosynthesis; Purine metabolism; Pyrimidine metabolism; Alanine, aspartate and glutamate metabolism; Glycine, serine and threonine metabolism; Monobactam biosynthesis; Cysteine and methionine metabolism; Valine, leucine and isoleucine degradation; Valine, leucine and isoleucine biosynthesis; Lysine biosynthesis; Lysine degradation; Arginine and proline metabolism; Carbapenem biosynthesis; Histidine metabolism; Tyrosine metabolism; Phenylalanine metabolism; Chlorocyclohexane and chlorobenzene degradation; Benzoate degradation; Fluorobenzoate degradation; Tryptophan metabolism; Phenylalanine, tyrosine and tryptophan biosynthesis; Novobiocin biosynthesis; beta-Alanine metabolism; Taurine and hypotaurine metabolism; Phosphonate and phosphinate metabolism; Selenocompound metabolism; Cyanoamino acid metabolism; D-Amino acid metabolism; Glutathione metabolism; Starch and sucrose metabolism; Amino sugar and nucleotide sugar metabolism; Streptomycin biosynthesis; Polyketide sugar unit biosynthesis; Acarbose and validamycin biosynthesis; Lipopolysaccharide biosynthesis; O-Antigen nucleotide sugar biosynthesis; Exopolysaccharide biosynthesis; Peptidoglycan biosynthesis; Teichoic acid biosynthesis; Glycerolipid metabolism; Inositol phosphate metabolism; Glycerophospholipid metabolism; Ether lipid metabolism; alpha-Linolenic acid metabolism; Pyruvate metabolism; Xylene degradation; Toluene degradation; Chloroalkane and chloroalkene degradation; Naphthalene degradation; Aminobenzoate degradation; Glyoxylate and dicarboxylate metabolism; Nitrotoluene degradation; Propanoate metabolism; Styrene degradation; Butanoate metabolism; C5-Branched dibasic acid metabolism; One carbon pool by folate; Methane metabolism; Carbon fixation by Calvin cycle; Other carbon fixation pathways; Thiamine metabolism; Riboflavin metabolism; Vitamin B6 metabolism; Nicotinate and nicotinamide metabolism; Pantothenate and CoA biosynthesis; Biotin metabolism; Lipoic acid metabolism; Folate biosynthesis; Atrazine degradation; Porphyrin metabolism; Terpenoid backbone biosynthesis; Pinene, camphor and geraniol degradation; Nitrogen metabolism; Sulfur metabolism; Caprolactam degradation; Biosynthesis of various other secondary metabolites; Biosynthesis of various plant secondary metabolites; Biosynthesis of unsaturated fatty acids; Biosynthesis of siderophore group nonribosomal peptides
